Sulfur cycle - Rodentibacter haemolyticus
KEGG pathway rhae01320
Organism: Rodentibacter haemolyticus (Prokaryotes > Bacteria > other Gammaproteobacteria > Rodentibacter)
Genes are placed on KEGG's reference pathway by orthology. The organism may not use every step.
Only part of this genome's gene assignments is listed here.
Class: Pathway map

[Reactions]
* Hydrogen sulfide => L-Cysteine. O-Acetyl-L-serine + Hydrogen sulfide <=> L-Cysteine + Acetate (R00897, EC 2.5.1.47). Catalysed by cysteine synthase: cysK (IHV77_05645).

[Modules complete in this genome]
* Cysteine biosynthesis, serine => cysteine (M00021)
